Taurine and hypotaurine metabolism in Lacticaseibacillus rhamnosus
Subsystem of Lactobacillus rhamnosus strain Lr140 (Tjmoutinho/Lactobacillus), a genome-scale metabolic model of Lacticaseibacillus rhamnosus. It holds 3 reactions and 4 genes.
The model file names no subsystems; reactions are grouped by the subsystem or pathway that their identifiers have in BiGG, VMH, KEGG or MetaCyc, so a group may be only a fragment of its pathway.

- ATP + Acetate ⇌ ADP + Acetylphosphate in the cytosol. ATP:acetate phosphotransferase (EC 2.7.2.1, 2.7.2.15), encoded by 47715__SBML_DOT\SBML_DOT__peg_._730 or 47715__SBML_DOT\SBML_DOT__peg_._741.
- Phosphate + Acetyl-CoA ⇌ CoA + Acetylphosphate in the cytosol. acetyl-CoA:phosphate acetyltransferase (EC 2.3.1.8), encoded by 47715__SBML_DOT\SBML_DOT__peg_._743.
- L-Arginine + Taurine ⇌ Ornithine + Taurocyamine in the cytosol. L-arginine:taurine amidinotransferase (EC 2.1.4.1), encoded by 47715__SBML_DOT\SBML_DOT__peg_._301.

Genes: 47715__SBML_DOT\SBML_DOT__peg_._730, 47715__SBML_DOT\SBML_DOT__peg_._741, 47715__SBML_DOT\SBML_DOT__peg_._301, 47715__SBML_DOT\SBML_DOT__peg_._743